One subsystem of E. coli iJR904 (bioasp/meneco-pp), a genome-scale metabolic model of an organism or community that the file does not name: 6 reactions.
The model file names no subsystems; reactions are grouped by the subsystem or pathway that their identifiers have in BiGG, VMH, KEGG or MetaCyc, so a group may be only a fragment of its pathway.

reaction | equation | compartment | EC | gene rule | PMID
DHNPA2 | Dihydroneopterin -> Glycolaldehyde + 6-hydroxymethyl dihydropterin | cytosol | - | - | -
Glycolaldehyde dehydrogenase | Glycolaldehyde + H2O + NAD+ -> 2 H+ + Glycolate C2H3O3 + NADH | cytosol | 1.2.1.21 | - | -
Methylenetetrahydrofolate dehydrogenase (NADP) | 5,10-Methylenetetrahydrofolate + NADP+ <-> 5,10-Methenyltetrahydrofolate + H+ + NADPH | cytosol | 1.5.1.5 | - | -
Methenyltetrahydrofolate cyclohydrolase | H2O + 5,10-Methenyltetrahydrofolate <-> 10-Formyltetrahydrofolate | cytosol | 1.5.1.15, 3.5.4.9 | - | -
Formyltetrahydrofolate deformylase | 10-Formyltetrahydrofolate + H2O -> H+ + 5,6,7,8-Tetrahydrofolate + Formate | cytosol | 3.5.1.10 | - | -
5,10-methylenetetrahydrofolate reductase (NADH) | H+ + 5,10-Methylenetetrahydrofolate + NADH -> NAD+ + 5-Methyltetrahydrofolate | cytosol | 1.5.1.20 | - | -

Subsystem: Folate Metabolism